AGORA2 Salmonella enterica subsp enterica serovar Newport str SL317: Inositol phosphate metabolism
Organism: Salmonella enterica subsp enterica serovar Newport str SL317
12 reactions and 14 genes.

1. D-2,3-Dikety 4-deoxy-epi-inisitol dehydratase, EC 3.7.1.22
   D-2,3-Diketo 4-deoxy-epi-inositol + H2O → 5-Deoxy glucuronic acid + H+  (cytosol)
   Genes: SNSL317_RS23295

2. 1-Phosphatidyl-1D-Myo-Inositol-3, 4-Bisphosphate 4-Phosphohydrolase, EC 3.1.3.66
   H2O + 1-phosphatidyl-1D-myo-inositol 3,4-bisphosphate(5-) → 1-phosphatidyl-1D-myo-inositol 3-phosphate(3-) + phosphate  (cytosol)
   Genes: SNSL317_RS16985

3. Phosphatidylinositol-3, 4, 5-Trisphosphate 3-Phosphatase, EC 3.1.3.67
   H2O + 1-phosphatidyl-1D-myo-inositol 3,4-bisphosphate(5-) → 1-phosphatidyl-1D-myo-inositol 4-phosphate(3-) + phosphate  (cytosol)
   Genes: WP_000106856.1

4. ATP:1-phosphatidyl-1D-myo-inositol-4-phosphate 5-phosphotransferase
   ATP + 1-phosphatidyl-1D-myo-inositol 4-phosphate(3-) ⇌ ADP + H+ + phosphatidylinositol 4,5-bisphosphate  (cytosol)
   Genes: WP_000818621.1 or WP_000983570.1

5. Phosphatidylinositol-3,4,5-trisphosphate 3-phosphohydrolase
   H2O + 1-phosphatidyl-1D-myo-inositol 3,4,5-trisphosphate(7-) ⇌ phosphatidylinositol 4,5-bisphosphate + phosphate  (cytosol)
   Genes: WP_000948786.1

6. Inositol-1, 3-Bisphosphate 3-Phosphatase, EC 3.1.3.64
   H2O + 1D-myo-Inositol 1,3-bisphosphate → 1D-myo-inositol 1-phosphate(2-) + phosphate  (cytosol)
   Genes: WP_000106856.1

7. Myo-Inositol 1-Phosphatase, EC 3.1.3.25
   H2O + 1D-myo-inositol 1-phosphate(2-) → myo-inositol + phosphate  (cytosol)
   Genes: SNSL317_RS24710

8. Inositol-1, 4, 5-Trisphosphate 3-Kinase
   ATP + 1D-myo-inositol 1,4,5-trisphosphate(6-) → ADP + H+ + 1D-myo-inositol 1,3,4,5-tetrakisphosphate(8-)  (cytosol)
   Genes: SNSL317_RS24265 or WP_000561680.1

9. Inositol-3, 4-Bisphosphate 4-Phosphatase, EC 3.1.3.66
   H2O + 1D-myo-Inositol 3,4-bisphosphate → 1D-myo-inositol 3-phosphate(2-) + phosphate  (cytosol)
   Genes: SNSL317_RS16985

10. Myo-Inositol 3-Phosphatase, EC 3.1.3.25
   H2O + 1D-myo-inositol 3-phosphate(2-) → myo-inositol + phosphate  (cytosol)
   Genes: SNSL317_RS24710

11. Myo-Inositol 4-Phosphatase, EC 3.1.3.25
   H2O + 1D-myo-inositol 4-phosphate(2-) → myo-inositol + phosphate  (cytosol)
   Genes: SNSL317_RS24710

12. myo-Inositol-hexakisphosphate 6-phosphohydrolase
   H2O + myo-inositol hexakisphosphate(12-) ⇌ myo-inositol 1,3,4,5,6-pentakisphosphate(10-) + phosphate  (cytosol)
   Genes: WP_000022915.1 or SNSL317_RS16240 or SNSL317_RS22455 or WP_001132983.1 or SNSL317_RS30770